Generated by homology with MetaCyc database (JunGeng/Microbiota-D3): Entner-Doudoroff pathway II (non-phosphorylative)
Organism: Streptococcus gordonii str. Challis substr. CH1
3 reactions and 3 genes.

1. glycerate 2-kinase, EC 2.7.1.165
   ATP + (R)-glycerate => 2-phospho-D-glycerate + ADP + H+  (system)
   Genes: WP_012130510.1
   Rhea 27378; KEGG R08572

2. enolase;phosphoglycerate enolase;phosphopyruvate hydratase, EC 4.2.1.11
   2-phospho-D-glycerate <=> phosphoenolpyruvate + H2O  (system)
   Genes: WP_012130507.1
   Rhea 10167; KEGG R00658

3. pyruvate kinase, EC 2.7.1.40
   ADP + phosphoenolpyruvate + H+ => ATP + pyruvate  (system)
   Genes: WP_012130429.1
   Rhea 18157; KEGG R00200